One subsystem of Fischerella-sp-NIES-3754 (paromita98/RECONSTRUCTION-OF-GENOME-SCALE-METABOLIC-MODEL), a genome-scale metabolic model of an organism or community that the file does not name: 4 reactions and 1 gene.

- 2 S-Adenosyl-L-methionine + UroporphyrinogenIII <=> H+ + 2 S-Adenosyl-homocysteine + Precorrin 2 in the cytosol. S-Adenosyl-L-methionine:uroporphyrin-III C-methyltransferase (EC 2.1.1.107), no gene assigned.
- S-Adenosyl-L-methionine + UroporphyrinogenIII <=> H+ + S-Adenosyl-homocysteine + Precorrin 1 in the cytosol. S-adenosyl-L-methionine:uroporphyrinogen-III C-methyltransferase (EC 2.1.1.107), no gene assigned.
- S-Adenosyl-L-methionine + Precorrin 1 <=> S-Adenosyl-homocysteine + Precorrin 2 in the cytosol. S-adenosyl-L-methionine:precorrin-1 C-methyltransferase (EC 2.1.1.107), no gene assigned.
- 2 H2O + 2 ATP + 2 L-Glutamine + Cobyrinate => 2 Phosphate + 2 H+ + 2 ADP + 2 L-Glutamate + Cob(II)yrinate diamide in the cytosol. cobyrinate:L-glutamine amido-ligase (ADP-forming) (EC 6.3.5.11), encoded by NZ_AP017305_1_1190468_1189128.

Subsystem: cob(II)yrinate a,c-diamide biosynthesis I (early cobalt insertion)